Purine metabolism in Prevotella sp. Marseille-P4119 (metagenomic species pangenome msp_0651)
Subsystem of Gut microbiome atlas model msp_0651, a genome-scale metabolic model of Prevotella sp. Marseille-P4119 (metagenomic species pangenome msp_0651). It holds 71 reactions.
The model file names no subsystems; reactions are grouped by the subsystem or pathway that their identifiers have in BiGG, VMH, KEGG or MetaCyc, so a group may be only a fragment of its pathway.

- H2O + ATP -> ADP + Phosphate + H+ in the cytosol. ATP phosphohydrolase (protein-secreting) (EC 3.6.1.3, 3.6.1.5, 3.6.1.8, 3.6.1.15, 3.6.3.1, 3.6.3.2, 3.6.3.3, 3.6.3.4, 3.6.3.5, 3.6.3.6, 3.6.3.7, 3.6.3.8, 3.6.3.9, 3.6.3.10, 3.6.3.11, 3.6.3.12, 3.6.3.14, 3.6.3.15, 3.6.3.16, 3.6.3.17, 3.6.3.18, 3.6.3.19, 3.6.3.20, 3.6.3.21, 3.6.3.22, 3.6.3.23, 3.6.3.24, 3.6.3.25, 3.6.3.26, 3.6.3.27, 3.6.3.28, 3.6.3.29, 3.6.3.30, 3.6.3.31, 3.6.3.32, 3.6.3.33, 3.6.3.34, 3.6.3.35, 3.6.3.36, 3.6.3.37, 3.6.3.38, 3.6.3.39, 3.6.3.40, 3.6.3.41, 3.6.3.42, 3.6.3.43, 3.6.3.44, 3.6.3.46, 3.6.3.47, 3.6.3.48, 3.6.3.49, 3.6.3.50, 3.6.3.51, 3.6.3.52, 3.6.3.53, 3.6.4.1, 3.6.4.2, 3.6.4.3, 3.6.4.4, 3.6.4.5, 3.6.4.6, 3.6.4.7, 3.6.4.8, 3.6.4.9, 3.6.4.10, 3.6.4.11, 3.6.1.-), no gene assigned.
- H2O + ATP -> PPi + AMP in the cytosol. ATP pyrophosphohydrolase (EC 3.6.1.8), no gene assigned.
- ATP -> PPi + cAMP in the cytosol. ATP pyrophosphate-lyase (cyclizing) (EC 4.6.1.1), no gene assigned.
- H2O + cAMP -> AMP in the cytosol. Adenosine 3',5'-phosphate 5'-nucleotidohydrolase (EC 3.1.4.17), no gene assigned.
- ATP + AMP <-> 2 ADP in the cytosol. ATP:AMP phosphotransferase (EC 2.7.4.3), no gene assigned.
- H2O + AMP <-> ribose-5-phosphate + Adenine in the cytosol. AMP phosphoribohydrolase (EC 3.2.2.4), no gene assigned.
- PRPP + Adenine -> PPi + AMP in the cytosol. AMP:pyrophosphate phosphoribosyltransferase (EC 2.4.2.7, 2.4.2.8), no gene assigned.
- H2O + H+ + Adenine -> NH3 + HYXN in the cytosol. Adenine aminohydrolase (EC 3.5.4.2), no gene assigned.
- PRPP + HYXN -> PPi + IMP in the cytosol. IMP:pyrophosphate phosphoribosyltransferase (EC 2.4.2.8), no gene assigned.
- H2O + IMP -> Phosphate + H+ + Inosine in the cytosol. Inosine 5'-monophosphate phosphohydrolase (EC 3.1.3.5, 3.1.3.5), no gene assigned.
- H2O + Inosine <-> D-Ribose + HYXN in the cytosol. Inosine ribohydrolase (EC 3.2.2.1, 3.2.2.2, 3.2.2.8), no gene assigned.
- H2O + Adenosine <-> D-Ribose + Adenine in the cytosol. Adenosine ribohydrolase (EC 3.2.2.1, 3.2.2.7, 3.2.2.8), no gene assigned.
- H2O + Guanosine <-> D-Ribose + Guanine in the cytosol. Guanosine ribohydrolase (EC 3.2.2.1, 3.2.2.8), no gene assigned.
- H2O + Xanthosine <-> D-Ribose + XAN in the cytosol. Xanthosine ribohydrolase (EC 3.2.2.1, 3.2.2.8), no gene assigned.
- PRPP + XAN -> PPi + XMP in the cytosol. XMP:pyrophosphate phosphoribosyltransferase (EC 2.4.2.22, 2.4.2.8), no gene assigned.
- H2O + NAD + IMP <-> NADH + H+ + XMP in the cytosol. IMP:NAD+ oxidoreductase (EC 1.1.1.205), no gene assigned.
- ATP + NH3 + XMP <-> PPi + AMP + H+ + GMP in the cytosol. Xanthosine-5'-phosphate:ammonia ligase (AMP-forming) (EC 6.3.4.1, 6.3.5.2), no gene assigned.
- ATP + GMP <-> ADP + GDP in the cytosol. ATP:(d)GMP phosphotransferase (EC 2.7.4.8), no gene assigned.
- H2O + GMP -> Phosphate + H+ + Guanosine in the cytosol. Guanosine 5'-monophosphate phosphohydrolase (EC 3.1.3.5, 3.1.3.5), no gene assigned.
- Phosphate + H+ + Guanosine <-> Guanine + Ribose 1-phosphate in the cytosol. guanosine:orthophosphate ribosyltransferase (EC 2.4.2.1, 2.4.2.15), no gene assigned.
- PRPP + Guanine -> PPi + GMP in the cytosol. GMP:pyrophosphate phosphoribosyltransferase (EC 2.4.2.7, 2.4.2.8, 2.4.2.22), no gene assigned.
- H2O + H+ + Guanine -> NH3 + XAN in the cytosol. Guanine aminohydrolase (EC 3.5.4.3), no gene assigned.
- Phosphate + H+ + Xanthosine <-> XAN + Ribose 1-phosphate in the cytosol. Xanthosine:orthophosphate ribosyltransferase (EC 2.4.2.1), no gene assigned.
- Phosphate + H+ + Adenosine <-> Adenine + Ribose 1-phosphate in the cytosol. Adenosine:orthophosphate ribosyltransferase (EC 2.4.2.1), no gene assigned.
- Phosphate + H+ + Deoxyadenosine <-> Adenine + deoxyribose-1-phosphate in the cytosol. Deoxyadenosine:orthophosphate ribosyltransferase (EC 2.4.2.1, 2.4.2.4), no gene assigned.
- Phosphate + H+ + Deoxyguanosine <-> Guanine + deoxyribose-1-phosphate in the cytosol. Deoxyguanosine:orthophosphate ribosyltransferase (EC 2.4.2.1, 2.4.2.4), no gene assigned.
- Phosphate + H+ + Deoxyinosine <-> HYXN + deoxyribose-1-phosphate in the cytosol. Deoxyinosine:orthophosphate ribosyltransferase (EC 2.4.2.1, 2.4.2.4), no gene assigned.
- Phosphate + H+ + Inosine <-> HYXN + Ribose 1-phosphate in the cytosol. inosine:orthophosphate ribosyltransferase (EC 2.4.2.1, 2.4.2.15), no gene assigned.
- H2O + ATP + L-Glutamine + XMP -> PPi + AMP + L-Glutamate + H+ + GMP in the cytosol. Xanthosine-5'-phosphate:L-glutamine amido-ligase (AMP-forming) (EC 6.3.5.2), no gene assigned.
- H2O + XMP -> Phosphate + H+ + Xanthosine in the cytosol. Xanthosine 5'-phosphate phosphohydrolase (EC 3.1.3.5, 3.1.3.5), no gene assigned.
- H2O + IMP <-> FAICAR in the cytosol. IMP 1,2-hydrolase (decyclizing) (EC 3.5.4.10), no gene assigned.
- GTP + L-Aspartate + IMP <-> Phosphate + GDP + 2 H+ + Adenylosuccinate in the cytosol. IMP:L-aspartate ligase (GDP-forming) (EC 6.3.4.4), no gene assigned.
- Adenylosuccinate <-> AMP + Fumarate in the cytosol. N6-(1,2-Dicarboxyethyl)AMP AMP-lyase (EC 4.3.2.2), no gene assigned.
- SAICAR <-> Fumarate + AICAR in the cytosol. 1-(5'-Phosphoribosyl)-5-amino-4-(N-succinocarboxamide)-imidazole (EC 4.3.2.2), no gene assigned.
- 10-Formyltetrahydrofolate + AICAR -> Tetrahydrofolate + FAICAR in the cytosol. 10-Formyltetrahydrofolate:5'-phosphoribosyl-5-amino-4- (EC 2.1.2.3), no gene assigned.
- H2O + AMP -> Phosphate + H+ + Adenosine in the cytosol. Adenosine 5'-monophosphate phosphohydrolase (EC 3.1.3.5, 3.1.3.5), no gene assigned.
- ATP + Adenosine -> ADP + AMP in the cytosol. ATP:adenosine 5'-phosphotransferase (EC 2.7.1.20, 2.7.1.74), no gene assigned.
- ATP + GDP <-> ADP + GTP in the cytosol. ATP:nucleoside-diphosphate phosphatransferase (EC 2.7.4.6), no gene assigned.
- ATP + NDP <-> ADP + NTP in the cytosol. ATP:nucleoside-diphosphate phosphatransferase (EC 2.7.4.6), no gene assigned.
- H2O + GTP -> PPi + GMP in the cytosol. Guanosine 5'-triphosphate pyrophosphohydrolase (EC 3.6.1.8, 3.6.1.19), no gene assigned.
- ATP + GTP -> AMP + Guanosine 5'-triphosphate,3'-diphosphate in the cytosol. ATP:GTP 3'-pyrophosphotransferase (EC 2.7.6.5), no gene assigned.
- H2O + Guanosine 5'-triphosphate,3'-diphosphate -> Phosphate + H+ + Guanosine 3',5'-bis(diphosphate) in the cytosol. Guanosine 3'-diphosphate 5'-triphosphate 5'-phosphohydrolase (EC 3.6.1.11, 3.6.1.40), no gene assigned.
- GDP + Phosphoenolpyruvate -> Pyruvate + GTP in the cytosol. GTP:pyruvate O2-phosphotransferase (EC 2.7.1.40), no gene assigned.
- GTP -> PPi + cGMP in the cytosol. GTP pyrophosphate-lyase (cyclizing) (EC 4.6.1.1, 4.6.1.2), no gene assigned.
- H2O + 3-phosphoadenylylsulfate -> Adenosine 3-5-bisphosphate + Sulfate + H+ in the cytosol. 3'-Phosphoadenylylsulfate nucleotidohydrolase (EC 3.6.1.9, 3.6.2.2), no gene assigned.
- ATP + IDP <-> ADP + ITP in the cytosol. ATP:nucleoside-diphosphate phosphatransferase (EC 2.7.4.6), no gene assigned.
- H2O + ITP -> PPi + IMP in the cytosol. Inosine 5'-triphosphate pyrophosphohydrolase (EC 3.6.1.8, 3.6.1.19), no gene assigned.
- H2O + ADPribose -> AMP + ribose-5-phosphate in the cytosol. ADPribose ribophosphohydrolase (EC 3.6.1.13), no gene assigned.
- H2O + L-Glutamine + PRPP -> PPi + L-Glutamate + 5-Phosphoribosylamine in the cytosol. 5-Phosphoribosylamine:pyrophosphate phosphoribosyltransferase (EC 2.4.2.14), no gene assigned.
- ATP + Glycine + 5-Phosphoribosylamine -> ADP + Phosphate + H+ + GAR in the cytosol. 5-Phospho-D-ribosylamine:glycine ligase (ADP-forming) (EC 6.3.4.13), no gene assigned.
- 10-Formyltetrahydrofolate + GAR -> H+ + Tetrahydrofolate + N-Formyl-GAR in the cytosol. 10-Formyltetrahydrofolate:5'-phosphoribosylglycinamide (EC 2.1.2.2), no gene assigned.
- H2O + ATP + L-Glutamine + N-Formyl-GAR -> ADP + Phosphate + L-Glutamate + H+ + 5'-Phosphoribosylformylglycinamidine in the cytosol. 5'-Phosphoribosylformylglycinamide:L-glutamine amido-ligase (EC 6.3.5.3), no gene assigned.
- ATP + 5'-Phosphoribosylformylglycinamidine <-> ADP + Phosphate + H+ + AIR in the cytosol. 2-(Formamido)-N1-(5-phosphoribosyl)acetamidine cyclo-ligase (EC 6.3.3.1), no gene assigned.
- H2O + XTP -> PPi + XMP in the cytosol. XTP pyrophosphohydrolase (EC 3.6.1.19), no gene assigned.
- ATP + dIDP <-> ADP + dITP in the cytosol. ATP:nucleoside-diphosphate phosphatransferase (EC 2.7.4.6), no gene assigned.
- H2O + dITP -> PPi + dIMP in the cytosol. 2'-Deoxyinosine-5'-triphosphate pyrophosphohydrolase (EC 3.6.1.19), no gene assigned.
- H2O + 2',3'-Cyclic AMP -> 3'-AMP in the cytosol. 2',3'-Cyclic AMP 3'-nucleotidohydrolase (EC 3.1.4.16), no gene assigned.
- H2O + 3'-AMP -> Phosphate + H+ + Adenosine in the cytosol. 3'-Adenosine monophosphate phosphohydrolase (EC 3.1.3.6), no gene assigned.
- PRPP + 5-Amino-4-imidazolecarboxyamide -> PPi + AICAR in the cytosol. 1-(5'-Phosphoribosyl)-5-amino-4-imidazolecarboxamide:pyrophosphate (EC 2.4.2.7), no gene assigned.
- ATP + L-Aspartate + 5'-Phosphoribosyl-4-carboxy-5-aminoimidazole -> ADP + Phosphate + 2 H+ + SAICAR in the cytosol. 1-(5-Phosphoribosyl)-5-amino-4-carboxyimidazole:L-aspartate ligase (EC 6.3.2.6), no gene assigned.
- H2O + 2',3'-Cyclic GMP -> Gp in the cytosol. 2',3'-Cyclic GMP 3'-nucleotidohydrolase (EC 3.1.4.16), no gene assigned.
- H2O + Gp -> Phosphate + H+ + Guanosine in the cytosol. Guanosine 3'-phosphate phosphohydrolase (EC 3.1.3.6), no gene assigned.
- 5'-Phosphoribosyl-4-carboxy-5-aminoimidazole -> H+ + 5-phosphoribosyl-5-carboxyaminoimidazole in the cytosol. 5-carboxyamino-1-(5-phospho-D-ribosyl)imidazole carboxymutase (EC 5.4.99.18), no gene assigned.
- GDP + trdrd -> H2O + dGDP + trdox in the cytosol. Ribonucleotide reductase: GDP (EC 1.17.4.1), no gene assigned.
- ATP + dGDP <-> ADP + dGTP in the cytosol. ATP:nucleoside-diphosphate phosphatransferase (EC 2.7.4.6), no gene assigned.
- H2O + dGTP -> PPi + dGMP in the cytosol. 2'-Deoxyguanosine 5'-triphosphate pyrophosphohydrolase (EC 3.6.1.19), no gene assigned.
- H2O + dGMP -> Phosphate + H+ + Deoxyguanosine in the cytosol. 2'-Deoxyguanosine 5'-monophosphate phosphohydrolase (EC 3.1.3.5, 3.1.3.5), no gene assigned.
- H+ + Deoxyguanosine + Triphosphate -> H2O + dGTP in the cytosol. dGTP triphosphohydrolase (EC 3.1.5.1), no gene assigned.
- ATP + dGMP <-> ADP + dGDP in the cytosol. ATP:(d)GMP phosphotransferase (EC 2.7.4.12, 2.7.4.8), no gene assigned.
- Phosphoenolpyruvate + dGDP -> Pyruvate + dGTP in the cytosol. dATP:pyruvate O2-phosphotransferase (EC 2.7.1.40), no gene assigned.
- GTP + trdrd -> H2O + dGTP + trdox in the cytosol. Ribonucleotide reductase: GTP (EC 1.17.4.2), no gene assigned.